# Microbial metabolism in diverse environments - Streptomyces ambofaciens (part 1 of 2)
KEGG pathway samb01120
Organism: Streptomyces ambofaciens (Prokaryotes > Bacteria > Actinomycetota > Streptomyces)
Genes are placed on KEGG's reference pathway by orthology. The organism may not use every step.
Class: Pathway map

## Pentose phosphate pathway (Pentose phosphate cycle) (module M00004, complete in this genome)
(1) beta-D-Glucose 6-phosphate <=> D-Glucono-1,5-lactone 6-phosphate. beta-D-Glucose 6-phosphate + NADP+ <=> D-Glucono-1,5-lactone 6-phosphate + NADPH + H+ (R02736, EC 1.1.1.363, 1.1.1.49). Catalysed by glucose-6-phosphate 1-dehydrogenase: zwf (SAM23877_2007), zwf (SAM23877_6320). Alternatively: beta-D-Glucose 6-phosphate + NAD+ <=> D-Glucono-1,5-lactone 6-phosphate + NADH + H+ (R10907, EC 1.1.1.363). Catalysed by glucose-6-phosphate 1-dehydrogenase: zwf.
(2) D-Glucono-1,5-lactone 6-phosphate <=> 6-Phospho-D-gluconate. D-Glucono-1,5-lactone 6-phosphate + H2O <=> 6-Phospho-D-gluconate (R02035, EC 3.1.1.31). Catalysed by 6-phosphogluconolactonase: pgl (SAM23877_2009); 6-phosphogluconolactonase: SAM23877_6722.
(3) 6-Phospho-D-gluconate <=> D-Ribulose 5-phosphate. 6-Phospho-D-gluconate + NADP+ <=> D-Ribulose 5-phosphate + CO2 + NADPH + H+ (R01528, EC 1.1.1.44). Catalysed by 6-phosphogluconate dehydrogenase: yqeC (SAM23877_3781), yqeC (SAM23877_6317), gnd (SAM23877_6579). Alternatively: 6-Phospho-D-gluconate + NAD+ <=> D-Ribulose 5-phosphate + CO2 + NADH + H+ (R10221, EC 1.1.1.343). Catalysed by 6-phosphogluconate dehydrogenase: yqeC, gnd.
(4) D-Ribulose 5-phosphate <=> D-Xylulose 5-phosphate (R01529, EC 5.1.3.1). Catalysed by ribulose-phosphate 3-epimerase: rpe (SAM23877_1523).
(5) From the product of step 3: D-Ribulose 5-phosphate <=> D-Ribose 5-phosphate. D-Ribose 5-phosphate <=> D-Ribulose 5-phosphate (R01056, EC 5.3.1.6). Catalysed by ribose 5-phosphate isomerase B: rpiB (SAM23877_2677).
(6) D-Ribose 5-phosphate + D-Xylulose 5-phosphate <=> Sedoheptulose 7-phosphate + D-Glyceraldehyde 3-phosphate. Sedoheptulose 7-phosphate + D-Glyceraldehyde 3-phosphate <=> D-Ribose 5-phosphate + D-Xylulose 5-phosphate (R01641, EC 2.2.1.1). Catalysed by transketolase: tkt (SAM23877_2005), SAM23877_6201, tkt (SAM23877_6322).
(7) Sedoheptulose 7-phosphate + D-Glyceraldehyde 3-phosphate <=> D-Erythrose 4-phosphate + D-Fructose 6-phosphate (R08575, EC 2.2.1.2). Catalysed by transaldolase: tal (SAM23877_2006), tal (SAM23877_6321).
(8) D-Erythrose 4-phosphate + D-Xylulose 5-phosphate <=> D-Fructose 6-phosphate + D-Glyceraldehyde 3-phosphate. D-Fructose 6-phosphate + D-Glyceraldehyde 3-phosphate <=> D-Erythrose 4-phosphate + D-Xylulose 5-phosphate (R01067, EC 2.2.1.1). Catalysed by transketolase: tkt, SAM23877_6201.
(9) D-Fructose 6-phosphate <=> alpha-D-Glucose 6-phosphate. alpha-D-Glucose 6-phosphate <=> D-Fructose 6-phosphate (R13199, EC 5.3.1.9). Catalysed by glucose-6-phosphate isomerase: pgi (SAM23877_2018), pgi (SAM23877_6318).
(10) alpha-D-Glucose 6-phosphate <=> beta-D-Glucose 6-phosphate (R02739, EC 5.3.1.9). Catalysed by glucose-6-phosphate isomerase: pgi.

## Ectoine biosynthesis, aspartate => ectoine (module M00033, complete in this genome)
(1) L-Aspartate <=> 4-Phospho-L-aspartate. ATP + L-Aspartate <=> ADP + 4-Phospho-L-aspartate (R00480, EC 2.7.2.4). Catalysed by aspartate kinase: ask (SAM23877_4004).
(2) 4-Phospho-L-aspartate <=> L-Aspartate 4-semialdehyde. L-Aspartate 4-semialdehyde + Orthophosphate + NADP+ <=> 4-Phospho-L-aspartate + NADPH + H+ (R02291, EC 1.2.1.11). Catalysed by aspartate-semialdehyde dehydrogenase: asd (SAM23877_2690), asd (SAM23877_4005).
(3) L-Aspartate 4-semialdehyde <=> L-2,4-Diaminobutanoate. L-Glutamate + L-Aspartate 4-semialdehyde <=> 2-Oxoglutarate + L-2,4-Diaminobutanoate (R06977, EC 2.6.1.76). Catalysed by diaminobutyrate-2-oxoglutarate transaminase: ectB (SAM23877_1939), SAM23877_5502.
(4) L-2,4-Diaminobutanoate <=> N(gamma)-Acetyldiaminobutyrate. L-2,4-Diaminobutanoate + Acetyl-CoA <=> N(gamma)-Acetyldiaminobutyrate + CoA (R06978, EC 2.3.1.178). Catalysed by L-2,4-diaminobutyric acid acetyltransferase: ectA (SAM23877_1938).
(5) N(gamma)-Acetyldiaminobutyrate <=> Ectoine. N(gamma)-Acetyldiaminobutyrate <=> H2O + Ectoine (R06979, EC 4.2.1.108). Catalysed by L-ectoine synthase: ectC (SAM23877_1940).

## Assimilatory sulfate reduction, sulfate => H2S (module M00176, complete in this genome)
(1) Sulfate <=> Adenylyl sulfate. ATP + Sulfate <=> Diphosphate + Adenylyl sulfate (R00529, EC 2.7.7.4). Catalysed by sulfate adenylyltransferase subunit 1: cysN (SAM23877_5816); sulfate adenylyltransferase subunit 2: cysD (SAM23877_5817).
(2) Adenylyl sulfate <=> 3'-Phosphoadenylyl sulfate. ATP + Adenylyl sulfate <=> ADP + 3'-Phosphoadenylyl sulfate (R00509, EC 2.7.1.25). Catalysed by adenylylsulfate kinase: cysC (SAM23877_5818).
(3) 3'-Phosphoadenylyl sulfate <=> Sulfite. Thioredoxin + 3'-Phosphoadenylyl sulfate <=> Thioredoxin disulfide + Sulfite + Adenosine 3',5'-bisphosphate (R02021, EC 1.8.4.8). Catalysed by phosphoadenosine phosphosulfate reductase: cysH (SAM23877_5819).
(4) Sulfite <=> Hydrogen sulfide. Hydrogen sulfide + 6 Oxidized ferredoxin + 3 H2O <=> Sulfite + 6 Reduced ferredoxin + 6 H+ (R00859, EC 1.8.7.1). Catalysed by sulfite reductase (ferredoxin): sir (SAM23877_5821).

## Dissimilatory nitrate reduction, nitrate => ammonia (module M00530, complete in this genome)
(1) Nitrate <=> Nitrite. Nitrite + Acceptor + H2O <=> Nitrate + Reduced acceptor (R00798, EC 1.7.99.-). Catalysed by assimilatory nitrate reductase electron transfer subunit: SAM23877_2538; nitrate reductase / nitrite oxidoreductase, alpha subunit: narZ (SAM23877_6240); nitrate reductase / nitrite oxidoreductase, beta subunit: narY (SAM23877_6239); assimilatory nitrate reductase catalytic subunit: nasC (SAM23877_2527); nitrate reductase gamma subunit: SAM23877_6237. Alternatively: Nitrate + Hydroquinone <=> Nitrite + Quinone + H2O (R09497, EC 1.7.5.1). Catalysed by nitrate reductase / nitrite oxidoreductase, alpha subunit: narZ; nitrate reductase / nitrite oxidoreductase, beta subunit: narY; nitrate reductase gamma subunit: SAM23877_6237.
(2) Nitrite <=> Ammonia. Ammonia + 3 NAD+ + 2 H2O <=> Nitrite + 3 NADH + 3 H+ (R00787, EC 1.7.1.15). Catalysed by nitrite reductase (NADH) large subunit: nirB (SAM23877_2539); nitrite reductase (NADH) small subunit: nirD (SAM23877_2540).

## Phosphate acetyltransferase-acetate kinase pathway, acetyl-CoA => acetate (module M00579, complete in this genome)
(1) Acetyl-CoA <=> Acetyl phosphate. Acetyl-CoA + Orthophosphate <=> CoA + Acetyl phosphate (R00230, EC 2.3.1.8). Catalysed by phosphate acetyltransferase: pta (SAM23877_5169).
(2) Acetyl phosphate <=> Acetate. ATP + Acetate <=> ADP + Acetyl phosphate (R00315, EC 2.7.2.1). Catalysed by acetate kinase: ackA (SAM23877_5168).

## CAM (Crassulacean acid metabolism), dark (module M00168, complete in this genome)
(1) Phosphoenolpyruvate + CO2 <=> Oxaloacetate. Orthophosphate + Oxaloacetate <=> H2O + Phosphoenolpyruvate + CO2 (R00345, EC 4.1.1.31). Catalysed by phosphoenolpyruvate carboxylase: ppc (SAM23877_3176).
(2) Oxaloacetate <=> (S)-Malate. (S)-Malate + NAD+ <=> Oxaloacetate + NADH + H+ (R00342, EC 1.1.1.37). Catalysed by malate dehydrogenase: mdh (SAM23877_4639).

## Reductive citrate cycle (Arnon-Buchanan cycle) (module M00173, partly present)
(1) Acetyl-CoA <=> Pyruvate. 2 Reduced ferredoxin + Acetyl-CoA + CO2 + 2 H+ <=> 2 Oxidized ferredoxin + Pyruvate + CoA (R01196, EC 1.2.7.11). Catalysed by 2-oxoglutarate/2-oxoacid ferredoxin oxidoreductase subunit alpha: korA (SAM23877_4430); 2-oxoglutarate/2-oxoacid ferredoxin oxidoreductase subunit beta: korB (SAM23877_4429).
(2) Pyruvate <=> Phosphoenolpyruvate. ATP + Pyruvate + Orthophosphate <=> AMP + Phosphoenolpyruvate + Diphosphate (R00206, EC 2.7.9.1). Catalysed by pyruvate, orthophosphate dikinase: ppdK (SAM23877_2545).
(3) Phosphoenolpyruvate <=> Oxaloacetate. Reaction R00345 (ppc), as in step 1 of module M00168.
  Alternative to steps 2-3: Pyruvate <=> Oxaloacetate. ATP + Pyruvate + HCO3- <=> ADP + Orthophosphate + Oxaloacetate (R00344, EC 6.4.1.1). Catalysed by pyruvate carboxylase: pyc (SAM23877_6980).
(4) Oxaloacetate <=> (S)-Malate. Reaction R00342 (mdh), as in step 2 of module M00168.
(5) (S)-Malate <=> Fumarate. (S)-Malate <=> Fumarate + H2O (R01082, EC 4.2.1.2). Catalysed by fumarate hydratase, class I: fumB (SAM23877_4845); fumarate hydratase, class II: fumC (SAM23877_4844).
(6) Fumarate <=> Succinate. Quinone + Succinate <=> Hydroquinone + Fumarate (R02164, EC 1.3.5.1). Catalysed by succinate dehydrogenase flavoprotein subunit: SAM23877_0494, sdhA (SAM23877_4673), SAM23877_4884, SAM23877_6617; succinate dehydrogenase iron-sulfur subunit: sdhB (SAM23877_4672), SAM23877_4883, SAM23877_6618; succinate dehydrogenase cytochrome b subunit: SAM23877_4675, SAM23877_6616; succinate dehydrogenase membrane anchor subunit: SAM23877_4674.
(7) Succinate <=> Succinyl-CoA. ATP + Succinate + CoA <=> ADP + Orthophosphate + Succinyl-CoA (R00405, EC 6.2.1.5). Catalysed by succinyl-CoA synthetase alpha subunit: sucD (SAM23877_4624); succinyl-CoA synthetase beta subunit: sucC (SAM23877_4623).
(8) Succinyl-CoA <=> 2-Oxoglutarate. 2 Reduced ferredoxin + Succinyl-CoA + CO2 + 2 H+ <=> 2 Oxidized ferredoxin + 2-Oxoglutarate + CoA (R01197, EC 1.2.7.11, 1.2.7.3). Catalysed by 2-oxoglutarate/2-oxoacid ferredoxin oxidoreductase subunit alpha: korA; 2-oxoglutarate/2-oxoacid ferredoxin oxidoreductase subunit beta: korB.
(9) 2-Oxoglutarate <=> Isocitrate. Isocitrate + NADP+ <=> 2-Oxoglutarate + CO2 + NADPH + H+ (R00267, EC 1.1.1.42). Catalysed by isocitrate dehydrogenase: icd (SAM23877_6536).
(10) Isocitrate <=> cis-Aconitate. Isocitrate <=> cis-Aconitate + H2O (R01900, EC 4.2.1.3). Catalysed by aconitate hydratase: acnA (SAM23877_5716).
(11) cis-Aconitate <=> Citrate. Citrate <=> cis-Aconitate + H2O (R01325, EC 4.2.1.3). Catalysed by aconitate hydratase: acnA.
(12) Citrate <=> (3S)-Citryl-CoA. Reaction R01322. No gene is listed for this step.
(13) (3S)-Citryl-CoA <=> Oxaloacetate + Acetyl-CoA. Reaction R00354. No gene is listed for this step.

## Reductive pentose phosphate cycle (Calvin cycle) (module M00165, partly present)
(1) CO2 + D-Ribulose 1,5-bisphosphate <=> 3-Phospho-D-glycerate. Reaction R00024. No gene is listed for this step.
(2) 3-Phospho-D-glycerate <=> 3-Phospho-D-glyceroyl phosphate. ATP + 3-Phospho-D-glycerate <=> ADP + 3-Phospho-D-glyceroyl phosphate (R01512, EC 2.7.2.3). Catalysed by phosphoglycerate kinase: pgk (SAM23877_2022).
(3) 3-Phospho-D-glyceroyl phosphate <=> D-Glyceraldehyde 3-phosphate. D-Glyceraldehyde 3-phosphate + Orthophosphate + NAD+ <=> 3-Phospho-D-glyceroyl phosphate + NADH + H+ (R01061, EC 1.2.1.12). Catalysed by glyceraldehyde 3-phosphate dehydrogenase (phosphorylating): gap (SAM23877_0695), SAM23877_1048, gapA (SAM23877_2023).
(4) D-Glyceraldehyde 3-phosphate <=> Glycerone phosphate (R01015, EC 5.3.1.1). Catalysed by triosephosphate isomerase (TIM): SAM23877_0309, tpiA (SAM23877_2021).
(5) D-Glyceraldehyde 3-phosphate + Glycerone phosphate <=> D-Fructose 1,6-bisphosphate. D-Fructose 1,6-bisphosphate <=> Glycerone phosphate + D-Glyceraldehyde 3-phosphate (R01068, EC 4.1.2.13). Catalysed by fructose-bisphosphate aldolase, class II: SAM23877_1132, fba (SAM23877_3969).
(6) D-Fructose 1,6-bisphosphate <=> D-Fructose 6-phosphate. D-Fructose 1,6-bisphosphate + H2O <=> D-Fructose 6-phosphate + Orthophosphate (R00762, EC 3.1.3.11). Catalysed by fructose-1,6-bisphosphatase II: glpX (SAM23877_4848).
(7) D-Fructose 6-phosphate + D-Glyceraldehyde 3-phosphate <=> D-Erythrose 4-phosphate + D-Xylulose 5-phosphate. Reaction R01067 (tkt, SAM23877_6201), as in step 8 of module M00004.
(8) D-Erythrose 4-phosphate + Glycerone phosphate <=> Sedoheptulose 1,7-bisphosphate. Sedoheptulose 1,7-bisphosphate <=> Glycerone phosphate + D-Erythrose 4-phosphate (R01829, EC 4.1.2.13). Catalysed by fructose-bisphosphate aldolase, class II: SAM23877_1132, fba.
(9) From the product of step 7: D-Erythrose 4-phosphate + D-Fructose 6-phosphate <=> Sedoheptulose 7-phosphate + D-Glyceraldehyde 3-phosphate. Reaction R08575 (tal), as in step 7 of module M00004.
(10) From the product of step 8: Sedoheptulose 1,7-bisphosphate <=> Sedoheptulose 7-phosphate. Reaction R01845. No gene is listed for this step.
(11) Sedoheptulose 7-phosphate + D-Glyceraldehyde 3-phosphate <=> D-Ribose 5-phosphate + D-Xylulose 5-phosphate. Reaction R01641 (tkt, SAM23877_6201), as in step 6 of module M00004.
(12) D-Ribose 5-phosphate <=> D-Ribulose 5-phosphate. Reaction R01056 (rpiB), as in step 5 of module M00004.
(13) From the product of step 11: D-Xylulose 5-phosphate <=> D-Ribulose 5-phosphate. Reaction R01529 (rpe), as in step 4 of module M00004.
(14) D-Ribulose 5-phosphate <=> D-Ribulose 1,5-bisphosphate. Reaction R01523. No gene is listed for this step.

## Lysine degradation, bacteria, L-lysine => glutarate => succinate/acetyl-CoA (module M00957, partly present)
(1) L-Lysine <=> 5-Aminopentanamide. L-Lysine + Oxygen <=> 5-Aminopentanamide + CO2 + H2O (R00449, EC 1.13.12.2). Catalysed by lysine 2-monooxygenase: SAM23877_1515.
(2) 5-Aminopentanamide <=> 5-Aminopentanoate. 5-Aminopentanamide + H2O <=> 5-Aminopentanoate + Ammonia (R02273, EC 3.5.1.30). Catalysed by 5-aminopentanamidase: SAM23877_1516.
(3) 5-Aminopentanoate <=> 5-Oxopentanoate. 5-Aminopentanoate + 2-Oxoglutarate <=> 5-Oxopentanoate + L-Glutamate (R02274, EC 2.6.1.48). Catalysed by 4-aminobutyrate aminotransferase / (S)-3-amino-2-methylpropionate transaminase / 5-aminovalerate transaminase: gabT (SAM23877_5401).
(4) 5-Oxopentanoate <=> Glutarate. 5-Oxopentanoate + NAD+ + H2O <=> Glutarate + NADH + H+ (R02401, EC 1.2.1.20). Catalysed by succinate-semialdehyde dehydrogenase / glutarate-semialdehyde dehydrogenase: gabD (SAM23877_1052), gabD (SAM23877_1285), gabD (SAM23877_4594).
(5) Glutarate + 2-Oxoglutarate <=> (S)-2-Hydroxyglutarate + Succinate. Reaction R12216. No gene is listed for this step.
(6) (S)-2-Hydroxyglutarate <=> 2-Oxoglutarate. (S)-2-Hydroxyglutarate + Quinone <=> 2-Oxoglutarate + Hydroquinone (R12217, EC 1.1.5.13). Catalysed by (S)-2-hydroxyglutarate dehydrogenase: lhgO (SAM23877_3573).
(7) From the product of step 4: Glutarate <=> Glutaryl-CoA. Reaction R13035. No gene is listed for this step.
(8) Glutaryl-CoA <=> Crotonoyl-CoA. Glutaryl-CoA + Electron-transferring flavoprotein <=> Crotonoyl-CoA + Reduced electron-transferring flavoprotein + CO2 (R02488, EC 1.3.8.6). Catalysed by glutaryl-CoA dehydrogenase: SAM23877_1808, SAM23877_7178.
(9) Crotonoyl-CoA <=> (S)-3-Hydroxybutanoyl-CoA. (S)-3-Hydroxybutanoyl-CoA <=> Crotonoyl-CoA + H2O (R03026, EC 4.2.1.17). Catalysed by enoyl-CoA hydratase: echA (SAM23877_5198); 3-hydroxyacyl-CoA dehydrogenase / enoyl-CoA hydratase / 3-hydroxybutyryl-CoA epimerase: SAM23877_6384.
(10) (S)-3-Hydroxybutanoyl-CoA <=> Acetoacetyl-CoA. (S)-3-Hydroxybutanoyl-CoA + NAD+ <=> Acetoacetyl-CoA + NADH + H+ (R01975, EC 1.1.1.35). Catalysed by 3-hydroxyacyl-CoA dehydrogenase / enoyl-CoA hydratase / 3-hydroxybutyryl-CoA epimerase: SAM23877_6384.
(11) Acetoacetyl-CoA <=> Acetyl-CoA. 2 Acetyl-CoA <=> CoA + Acetoacetyl-CoA (R00238, EC 2.3.1.16, 2.3.1.9). Catalysed by acetyl-CoA C-acetyltransferase: fadA (SAM23877_3131), SAM23877_4316, SAM23877_5146, SAM23877_6383, bktB (SAM23877_6566); acetyl-CoA acyltransferase: fadA (SAM23877_5745).

## Ethylmalonyl pathway (module M00373, partly present)
(1) Acetyl-CoA <=> Acetoacetyl-CoA. Reaction R00238 (fadA, SAM23877_4316, SAM23877_5146, SAM23877_6383, bktB), as in step 11 of module M00957.
(2) Acetoacetyl-CoA <=> (R)-3-Hydroxybutanoyl-CoA. Reaction R01977. No gene is listed for this step.
(3) (R)-3-Hydroxybutanoyl-CoA <=> Crotonoyl-CoA. Reaction R03027. No gene is listed for this step.
(4) Crotonoyl-CoA <=> (2S)-Ethylmalonyl-CoA. (2S)-Ethylmalonyl-CoA + NADP+ <=> Crotonoyl-CoA + CO2 + NADPH + H+ (R09291, EC 1.3.1.85). Catalysed by crotonyl-CoA carboxylase/reductase: SAM23877_0426.
(5) (2S)-Ethylmalonyl-CoA <=> (2R)-Ethylmalonyl-CoA (R09979, EC 5.1.99.1). Catalysed by methylmalonyl-CoA/ethylmalonyl-CoA epimerase: SAM23877_5145.
(6) (2R)-Ethylmalonyl-CoA <=> (2S)-Methylsuccinyl-CoA (R09292, EC 5.4.99.63). Catalysed by ethylmalonyl-CoA mutase: meaA (SAM23877_6066).
(7) (2S)-Methylsuccinyl-CoA <=> 2-Methylfumaryl-CoA. Reaction R09293. No gene is listed for this step.
(8) 2-Methylfumaryl-CoA <=> L-erythro-3-Methylmalyl-CoA. Reaction R05076. No gene is listed for this step.
(9) L-erythro-3-Methylmalyl-CoA <=> Propanoyl-CoA + Glyoxylate. Reaction R00934. No gene is listed for this step.
(10) Glyoxylate <=> L-Malyl-CoA. Reaction R00473. No gene is listed for this step.
(11) L-Malyl-CoA <=> (S)-Malate. Reaction R10612. No gene is listed for this step.
(12) From the product of step 9: Propanoyl-CoA <=> (S)-Methylmalonyl-CoA. ATP + Propanoyl-CoA + HCO3- <=> ADP + Orthophosphate + (S)-Methylmalonyl-CoA (R01859, EC 6.4.1.3). Catalysed by propionyl-CoA carboxylase alpha subunit: accA (SAM23877_3345); propionyl-CoA carboxylase beta subunit: pccB (SAM23877_4747), SAM23877_7108; acetyl-CoA/propionyl-CoA/long-chain acyl-CoA carboxylase, biotin carboxylase, biotin carboxyl carrier protein: bccA (SAM23877_4742); acyl-CoA carboxylase epsilon subunit: SAM23877_4746.
(13) (S)-Methylmalonyl-CoA <=> (R)-Methylmalonyl-CoA. (R)-Methylmalonyl-CoA <=> (S)-Methylmalonyl-CoA (R02765, EC 5.1.99.1). Catalysed by methylmalonyl-CoA/ethylmalonyl-CoA epimerase: SAM23877_5145.
(14) (R)-Methylmalonyl-CoA <=> Succinyl-CoA (R00833, EC 5.4.99.2). Catalysed by methylmalonyl-CoA mutase: mutA (SAM23877_0623), yliK (SAM23877_0624); methylmalonyl-CoA mutase, N-terminal domain: SAM23877_4687.

## Phenylacetate degradation, phenylaxetate => acetyl-CoA/succinyl-CoA (module M00878, partly present)
(1) Phenylacetic acid <=> Phenylacetyl-CoA. ATP + Phenylacetic acid + CoA <=> AMP + Diphosphate + Phenylacetyl-CoA (R02539, EC 6.2.1.30). Catalysed by phenylacetate-CoA ligase: paaK (SAM23877_0728).
(2) Phenylacetyl-CoA <=> 2-(1,2-Epoxy-1,2-dihydrophenyl)acetyl-CoA. Phenylacetyl-CoA + Oxygen + NADPH + H+ <=> 2-(1,2-Epoxy-1,2-dihydrophenyl)acetyl-CoA + H2O + NADP+ (R09838, EC 1.14.13.149). Catalysed by ring-1,2-phenylacetyl-CoA epoxidase subunit PaaA: SAM23877_0421, paaA (SAM23877_0727); ring-1,2-phenylacetyl-CoA epoxidase subunit PaaB: SAM23877_0420; ring-1,2-phenylacetyl-CoA epoxidase subunit PaaC: SAM23877_0419, paaC (SAM23877_0726); ring-1,2-phenylacetyl-CoA epoxidase subunit PaaD: SAM23877_0418, paaD (SAM23877_0725); ring-1,2-phenylacetyl-CoA epoxidase subunit PaaE: SAM23877_0417, paaJ (SAM23877_0724).
(3) 2-(1,2-Epoxy-1,2-dihydrophenyl)acetyl-CoA <=> 2-Oxepin-2(3H)-ylideneacetyl-CoA (R09837, EC 5.3.3.18). Catalysed by 2-(1,2-epoxy-1,2-dihydrophenyl)acetyl-CoA isomerase: fadB (SAM23877_4923).
(4) 2-Oxepin-2(3H)-ylideneacetyl-CoA <=> 3-Oxo-5,6-dehydrosuberyl-CoA semialdehyde. Reaction R09836. No gene is listed for this step.
(5) 3-Oxo-5,6-dehydrosuberyl-CoA semialdehyde <=> 3-Oxo-5,6-dehydrosuberyl-CoA. Reaction R09820. No gene is listed for this step.
(6) 3-Oxo-5,6-dehydrosuberyl-CoA <=> 5-Carboxy-2-pentenoyl-CoA. 3-Oxo-5,6-dehydrosuberyl-CoA + CoA <=> 5-Carboxy-2-pentenoyl-CoA + Acetyl-CoA (R09839, EC 2.3.1.223). Catalysed by 2-(1,2-epoxy-1,2-dihydrophenyl)acetyl-CoA isomerase: fadB.
(7) 5-Carboxy-2-pentenoyl-CoA <=> (3S)-3-Hydroxyadipyl-CoA. 5-Carboxy-2-pentenoyl-CoA + H2O <=> (3S)-3-Hydroxyadipyl-CoA (R06942, EC 4.2.1.17). Catalysed by enoyl-CoA hydratase: echA; 3-hydroxyacyl-CoA dehydrogenase / enoyl-CoA hydratase / 3-hydroxybutyryl-CoA epimerase: SAM23877_6384.
(8) (3S)-3-Hydroxyadipyl-CoA <=> 3-Oxoadipyl-CoA. (3S)-3-Hydroxyadipyl-CoA + NAD+ <=> 3-Oxoadipyl-CoA + NADH + H+ (R06941, EC 1.1.1.157, 1.1.1.35). Catalysed by 3-hydroxybutyryl-CoA dehydrogenase: fadB (SAM23877_1646), paaH (SAM23877_3823), hbd (SAM23877_5132), SAM23877_6070, SAM23877_6561; 3-hydroxyacyl-CoA dehydrogenase / enoyl-CoA hydratase / 3-hydroxybutyryl-CoA epimerase: SAM23877_6384.
(9) 3-Oxoadipyl-CoA <=> Succinyl-CoA. Succinyl-CoA + Acetyl-CoA <=> CoA + 3-Oxoadipyl-CoA (R00829, EC 2.3.1.16). Catalysed by acetyl-CoA acyltransferase: fadA.

## F420 biosynthesis, archaea (module M00378, partly present)
(1) 5-Amino-6-(1-D-ribitylamino)uracil <=> 5-Amino-5-(4-hydroxybenzyl)-6-(D-ribitylimino)-5,6-dihydrouracil. 5-Amino-6-(1-D-ribitylamino)uracil + L-Tyrosine + S-Adenosyl-L-methionine <=> 5-Amino-5-(4-hydroxybenzyl)-6-(D-ribitylimino)-5,6-dihydrouracil + Iminoglycine + L-Methionine + 5'-Deoxyadenosine (R12161, EC 2.5.1.147). Catalysed by FO synthase: fbiC (SAM23877_3304).
(2) 5-Amino-5-(4-hydroxybenzyl)-6-(D-ribitylimino)-5,6-dihydrouracil <=> 7,8-Didemethyl-8-hydroxy-5-deazariboflavin. 5-Amino-5-(4-hydroxybenzyl)-6-(D-ribitylimino)-5,6-dihydrouracil + S-Adenosyl-L-methionine <=> 7,8-Didemethyl-8-hydroxy-5-deazariboflavin + Ammonia + L-Methionine + 5'-Deoxyadenosine (R12162, EC 4.3.1.32). Catalysed by FO synthase: fbiC.
(3) New starting compound: (2S)-2-Phospholactate <=> (2S)-Lactyl-2-diphospho-5'-guanosine. (2S)-2-Phospholactate + GTP <=> (2S)-Lactyl-2-diphospho-5'-guanosine + Diphosphate (R09397, EC 2.7.7.68). Catalysed by 2-phospho-L-lactate/phosphoenolpyruvate guanylyltransferase: cofC (SAM23877_5311).
(4) (2S)-Lactyl-2-diphospho-5'-guanosine + 7,8-Didemethyl-8-hydroxy-5-deazariboflavin <=> Coenzyme F420-0. 7,8-Didemethyl-8-hydroxy-5-deazariboflavin + (2S)-Lactyl-2-diphospho-5'-guanosine <=> Coenzyme F420-0 + GMP (R09398, EC 2.7.8.28). Catalysed by LPPG:FO 2-phospho-L-lactate transferase: cofD (SAM23877_3078).
(5) Coenzyme F420-0 <=> Coenzyme F420-1. Coenzyme F420-0 + GTP + L-Glutamate <=> Coenzyme F420-1 + GDP + Orthophosphate (R09399, EC 6.3.2.31). Catalysed by dehydro coenzyme F420 reductase / coenzyme F420-0:L-glutamate ligase / coenzyme F420-1:gamma-L-glutamate ligase: fbiB (SAM23877_3079).
(6) Coenzyme F420-1 <=> Coenzyme F420. Coenzyme F420-1 + GTP + L-Glutamate <=> Coenzyme F420 + GDP + Orthophosphate (R09400, EC 6.3.2.34). Catalysed by dehydro coenzyme F420 reductase / coenzyme F420-0:L-glutamate ligase / coenzyme F420-1:gamma-L-glutamate ligase: fbiB.

## Xylene degradation, xylene => methylbenzoate (module M00537, partly present)
(1) p-Xylene <=> 4-Methylbenzyl alcohol. Reaction R05288. No gene is listed for this step.
(2) 4-Methylbenzyl alcohol <=> p-Tolualdehyde. 4-Methylbenzyl alcohol + NAD+ <=> p-Tolualdehyde + NADH + H+ (R05282, EC 1.1.1.90). Catalysed by aryl-alcohol dehydrogenase: geoA (SAM23877_0445).
(3) p-Tolualdehyde <=> Toluate. p-Tolualdehyde + NADP+ + H2O <=> Toluate + NADPH + H+ (R05289, EC 1.2.1.28). Catalysed by benzaldehyde dehydrogenase (NAD): xylC (SAM23877_0769).
(4) New starting compound: o-Xylene <=> 2-Methylbenzyl alcohol. Reaction R05442. No gene is listed for this step.
(5) 2-Methylbenzyl alcohol <=> 2-Methylbenzaldehyde. 2-Methylbenzyl alcohol + NAD+ <=> 2-Methylbenzaldehyde + NADH + H+ (R05348, EC 1.1.1.90). Catalysed by aryl-alcohol dehydrogenase: geoA.
(6) 2-Methylbenzaldehyde <=> o-Toluate. 2-Methylbenzaldehyde + NADP+ + H2O <=> o-Toluate + NADPH + H+ (R05663, EC 1.2.1.28). Catalysed by benzaldehyde dehydrogenase (NAD): xylC.
(7) New starting compound: m-Xylene <=> 3-Methylbenzyl alcohol. Reaction R05443. No gene is listed for this step.
(8) 3-Methylbenzyl alcohol <=> 3-Methylbenzaldehyde. 3-Methylbenzyl alcohol + NAD+ <=> 3-Methylbenzaldehyde + NADH + H+ (R05347, EC 1.1.1.90). Catalysed by aryl-alcohol dehydrogenase: geoA.
(9) 3-Methylbenzaldehyde <=> m-Methylbenzoate. 3-Methylbenzaldehyde + NADP+ + H2O <=> m-Methylbenzoate + NADPH + H+ (R05664, EC 1.2.1.28). Catalysed by benzaldehyde dehydrogenase (NAD): xylC.

## Lysine degradation, bacteria, L-lysine => succinate (module M00956, partly present)
(1) L-Lysine <=> Cadaverine. L-Lysine <=> Cadaverine + CO2 (R00462, EC 4.1.1.18). Catalysed by lysine decarboxylase: desA (SAM23877_2817).
(2) Cadaverine <=> 5-Aminopentanal. Cadaverine + 2-Oxoglutarate <=> 5-Aminopentanal + L-Glutamate (R12214, EC 2.6.1.82). Catalysed by putrescine aminotransferase: patA (SAM23877_1365).
(3) 5-Aminopentanal <=> 5-Aminopentanoate. Reaction R12215. No gene is listed for this step.
(4) 5-Aminopentanoate <=> 5-Oxopentanoate. Reaction R02274 (gabT), as in step 3 of module M00957.
(5) 5-Oxopentanoate <=> Glutarate. Reaction R02401 (gabD), as in step 4 of module M00957.
(6) Glutarate + 2-Oxoglutarate <=> (S)-2-Hydroxyglutarate + Succinate. Reaction R12216. No gene is listed for this step.
(7) (S)-2-Hydroxyglutarate <=> 2-Oxoglutarate. Reaction R12217 (lhgO), as in step 6 of module M00957.

## Semi-phosphorylative Entner-Doudoroff pathway, gluconate => glycerate-3P (module M00308, partly present)
(1) D-Gluconic acid <=> 2-Dehydro-3-deoxy-D-gluconate. Reaction R01538. No gene is listed for this step.
(2) 2-Dehydro-3-deoxy-D-gluconate <=> 2-Dehydro-3-deoxy-6-phospho-D-gluconate. ATP + 2-Dehydro-3-deoxy-D-gluconate <=> ADP + 2-Dehydro-3-deoxy-6-phospho-D-gluconate (R01541, EC 2.7.1.45). Catalysed by 2-dehydro-3-deoxygluconokinase: kdgK (SAM23877_4800), kdgK (SAM23877_6550).
(3) 2-Dehydro-3-deoxy-6-phospho-D-gluconate <=> D-Glyceraldehyde 3-phosphate + Pyruvate (R05605, EC 4.1.2.14). Catalysed by 2-dehydro-3-deoxyphosphogluconate aldolase / (4S)-4-hydroxy-2-oxoglutarate aldolase: eda (SAM23877_2373), SAM23877_6551.
(4) D-Glyceraldehyde 3-phosphate <=> 3-Phospho-D-glyceroyl phosphate. Reaction R01061 (gap, SAM23877_1048, gapA), as in step 3 of module M00165.
(5) 3-Phospho-D-glyceroyl phosphate <=> 3-Phospho-D-glycerate. Reaction R01512 (pgk), as in step 2 of module M00165.

## Formaldehyde assimilation, ribulose monophosphate pathway (module M00345, partly present)
(1) D-Ribulose 5-phosphate + Formaldehyde <=> D-arabino-Hex-3-ulose 6-phosphate. Reaction R05338. No gene is listed for this step.
(2) D-arabino-Hex-3-ulose 6-phosphate <=> D-Fructose 6-phosphate (R05339, EC 5.3.1.27). Catalysed by 6-phospho-3-hexuloisomerase: rmpB (SAM23877_0308).
(3) D-Fructose 6-phosphate <=> D-Fructose 1,6-bisphosphate. ATP + D-Fructose 6-phosphate <=> ADP + D-Fructose 1,6-bisphosphate (R00756, EC 2.7.1.11). Catalysed by ATP-dependent phosphofructokinase / diphosphate-dependent phosphofructokinase: pfkA (SAM23877_1294), pfkA (SAM23877_2215), pfkA (SAM23877_5170).
(4) D-Fructose 1,6-bisphosphate <=> D-Glyceraldehyde 3-phosphate. Reaction R01068 (SAM23877_1132, fba), as in step 5 of module M00165.

## Toluene degradation, toluene => benzoate (module M00538, partly present)
(1) Toluene <=> Benzyl alcohol. Reaction R02550. No gene is listed for this step.
(2) Benzyl alcohol <=> Benzaldehyde. Benzyl alcohol + NAD+ <=> Benzaldehyde + NADH + H+ (R01763, EC 1.1.1.90). Catalysed by aryl-alcohol dehydrogenase: geoA.
(3) Benzaldehyde <=> Benzoate. Benzaldehyde + NAD+ + H2O <=> Benzoate + NADH + H+ (R01419, EC 1.2.1.28). Catalysed by benzaldehyde dehydrogenase (NAD): xylC.

## Further reactions
  Acetyl-CoA <=> Malonyl-CoA. ATP + Acetyl-CoA + HCO3- <=> ADP + Orthophosphate + Malonyl-CoA (R00742, EC 6.4.1.2). Catalysed by acetyl-CoA/propionyl-CoA/long-chain acyl-CoA carboxylase, biotin carboxylase, biotin carboxyl carrier protein: bccA.
  3-Hydroxypropionyl-CoA <=> Propenoyl-CoA. 3-Hydroxypropionyl-CoA <=> Propenoyl-CoA + H2O (R03045, EC 4.2.1.17). Catalysed by enoyl-CoA hydratase: echA; 3-hydroxyacyl-CoA dehydrogenase / enoyl-CoA hydratase / 3-hydroxybutyryl-CoA epimerase: SAM23877_6384.
  2-Hydroxymuconate <=> gamma-Oxalocrotonate (R03966, EC 5.3.2.6). Catalysed by 4-oxalocrotonate tautomerase: SAM23877_4495.
  2-Hydroxy-5-methyl-cis,cis-muconate <=> 2-Oxo-5-methyl-cis-muconate (R05389, EC 5.3.2.6). Catalysed by 4-oxalocrotonate tautomerase: SAM23877_4495.
  Oxaloacetate + Acetyl-CoA <=> Citrate. Citrate + CoA <=> Acetyl-CoA + H2O + Oxaloacetate (R00351, EC 2.3.3.1). Catalysed by citrate synthase: gltA (SAM23877_2765), citA (SAM23877_3339).
  Isocitrate <=> Oxalosuccinate. Isocitrate + NADP+ <=> Oxalosuccinate + NADPH + H+ (R01899, EC 1.1.1.42). Catalysed by isocitrate dehydrogenase: icd.
  Oxalosuccinate <=> 2-Oxoglutarate. Oxalosuccinate <=> 2-Oxoglutarate + CO2 (R00268, EC 1.1.1.42). Catalysed by isocitrate dehydrogenase: icd.
  2-Oxoglutarate <=> L-Glutamate. L-Glutamate + NADP+ + H2O <=> 2-Oxoglutarate + Ammonia + NADPH + H+ (R00248, EC 1.4.1.13, 1.4.1.4). Catalysed by glutamate dehydrogenase (NADP+): gdhA (SAM23877_4496); glutamate synthase (NADPH) large chain: gltB (SAM23877_2113); glutamate synthase (NADPH) small chain: gltD (SAM23877_2056), gltD (SAM23877_2112).
  Glycine <=> L-Serine. 5,10-Methylenetetrahydrofolate + Glycine + H2O <=> Tetrahydrofolate + L-Serine (R00945, EC 2.1.2.1). Catalysed by glycine hydroxymethyltransferase: glyA (SAM23877_4653), glyA (SAM23877_5109), glyA (SAM23877_5207).
  D-Glycerate <=> 2-Phospho-D-glycerate. D-Glycerate + ATP <=> 2-Phospho-D-glycerate + ADP (R08572, EC 2.7.1.165). Catalysed by glycerate 2-kinase: glxK (SAM23877_2241), glxK (SAM23877_6060).
  2-Phospho-D-glycerate <=> Phosphoenolpyruvate. 2-Phospho-D-glycerate <=> Phosphoenolpyruvate + H2O (R00658, EC 4.2.1.11). Catalysed by enolase 1/2/3: eno (SAM23877_3146).
  trans-Cinnamate <=> cis-3-(3-Carboxyethenyl)-3,5-cyclohexadiene-1,2-diol. trans-Cinnamate + Oxygen + NADH + H+ <=> cis-3-(3-Carboxyethenyl)-3,5-cyclohexadiene-1,2-diol + NAD+ (R06783, EC 1.14.12.19). Catalysed by 3-phenylpropionate/trans-cinnamate dioxygenase ferredoxin reductase component: SAM23877_2199, SAM23877_2522; 3-phenylpropionate/trans-cinnamate dioxygenase ferredoxin component: bedB (SAM23877_1994).
  trans-3-Hydroxycinnamate <=> trans-2,3-Dihydroxycinnamate. trans-3-Hydroxycinnamate + Oxygen + NADH + H+ <=> trans-2,3-Dihydroxycinnamate + H2O + NAD+ (R06787, EC 1.14.13.127). Catalysed by 3-(3-hydroxy-phenyl)propionate hydroxylase: SAM23877_5477.
  Acetate <=> Acetyl-CoA. ATP + Acetate + CoA <=> AMP + Diphosphate + Acetyl-CoA (R00235, EC 6.2.1.1). Catalysed by acetyl-CoA synthetase: acs (SAM23877_4100), SAM23877_5929.
  10-Formyltetrahydrofolate <=> 5,10-Methenyltetrahydrofolate. 5,10-Methenyltetrahydrofolate + H2O <=> 10-Formyltetrahydrofolate + H+ (R01655, EC 3.5.4.9). Catalysed by methylenetetrahydrofolate dehydrogenase (NADP+) / methenyltetrahydrofolate cyclohydrolase: folD (SAM23877_4635).
  5,10-Methenyltetrahydrofolate <=> 5,10-Methylenetetrahydrofolate. 5,10-Methylenetetrahydrofolate + NADP+ <=> 5,10-Methenyltetrahydrofolate + NADPH (R01220, EC 1.5.1.5). Catalysed by methylenetetrahydrofolate dehydrogenase (NADP+) / methenyltetrahydrofolate cyclohydrolase: folD.
  5,10-Methylenetetrahydrofolate <=> 5-Methyltetrahydrofolate. 5-Methyltetrahydrofolate + NAD+ <=> 5,10-Methylenetetrahydrofolate + NADH + H+ (R07168, EC 1.5.1.54). Catalysed by methylenetetrahydrofolate reductase (NADH): metF (SAM23877_2196).
  Maleic acid <=> Fumarate (R01087, EC 5.2.1.1). Catalysed by maleate isomerase: SAM23877_2871.
  (2R)-3-Sulfolactate <=> 3-Sulfopyruvate. (2R)-3-Sulfolactate + NAD+ <=> 3-Sulfopyruvate + NADH + H+ (R07136, EC 1.1.1.37). Catalysed by malate dehydrogenase: mdh.
  D-Galactonate <=> 2-Dehydro-3-deoxy-D-galactonate. D-Galactonate <=> 2-Dehydro-3-deoxy-D-galactonate + H2O (R03033, EC 4.2.1.6). Catalysed by galactonate dehydratase: SAM23877_2474, dgoD (SAM23877_6552).
  5-Carboxymethyl-2-hydroxymuconate <=> 5-Carboxy-2-oxohept-3-enedioate (R04379, EC 5.3.3.10). Catalysed by 5-carboxymethyl-2-hydroxymuconate isomerase: SAM23877_2311.
  3-Oxopropanoate <=> Acetyl-CoA. 3-Oxopropanoate + CoA + NAD+ <=> Acetyl-CoA + CO2 + NADH + H+ (R00705, EC 1.2.1.18, 1.2.1.27). Catalysed by malonate-semialdehyde dehydrogenase (acetylating) / methylmalonate-semialdehyde dehydrogenase: iolA (SAM23877_2756).
  3-Oxopropanoate <=> Acetyl-CoA. 3-Oxopropanoate + CoA + NADP+ <=> Acetyl-CoA + CO2 + NADPH + H+ (R00706, EC 1.2.1.18). Catalysed by malonate-semialdehyde dehydrogenase (acetylating) / methylmalonate-semialdehyde dehydrogenase: iolA.
  2-Oxo-2,3-dihydrofuran-5-acetate <=> 3-Oxoadipate. 2-Oxo-2,3-dihydrofuran-5-acetate + H2O <=> 3-Oxoadipate (R02991, EC 3.1.1.24). Catalysed by 3-oxoadipate enol-lactonase: SAM23877_2856; 3-oxoadipate enol-lactonase / 4-carboxymuconolactone decarboxylase: SAM23877_6017, SAM23877_6351.
  Thiosulfate <=> Tetrathionate. 2 Thiosulfate + Decylubiquinone <=> Tetrathionate + Decylubiquinol (R07177, EC 1.8.5.2). Catalysed by thiosulfate dehydrogenase (quinone) large subunit: SAM23877_4604.
  (Z)-But-2-ene-1,2,3-tricarboxylate <=> (2S,3R)-3-Hydroxybutane-1,2,3-tricarboxylate. (2S,3R)-3-Hydroxybutane-1,2,3-tricarboxylate <=> (Z)-But-2-ene-1,2,3-tricarboxylate + H2O (R04425, EC 4.2.1.99). Catalysed by aconitate hydratase A / 2-methylisocitrate dehydratase: acnA.
  Acetaldehyde <=> Acetate. Acetaldehyde + NAD+ + H2O <=> Acetate + NADH + H+ (R00710, EC 1.2.1.3). Catalysed by aldehyde dehydrogenase (NAD+): SAM23877_0956, ald (SAM23877_1766), yfmT (SAM23877_4144), dhaS (SAM23877_4732).
  Acetaldehyde <=> Acetate. Acetaldehyde + NADP+ + H2O <=> Acetate + NADPH + H+ (R00711, EC 1.2.1.-). Catalysed by aldehyde dehydrogenase: acoD (SAM23877_1262).
  Glycolate <=> Glyoxylate. Glycolate + Oxygen <=> Glyoxylate + Hydrogen peroxide (R00475, EC 1.1.3.15). Catalysed by glycolate dehydrogenase FAD-linked subunit: glcD (SAM23877_2963).
  Glycolate <=> Glyoxylate. Glycolate + Acceptor <=> Glyoxylate + Reduced acceptor (R00476, EC 1.1.99.14). Catalysed by glycolate dehydrogenase FAD-linked subunit: glcD.
  Fumarate + Acetoacetate <=> 4-Fumarylacetoacetate. Acetoacetate + Fumarate <=> 4-Fumarylacetoacetate + H2O (R01364, EC 3.7.1.2). Catalysed by fumarylacetoacetase: SAM23877_4406.
  (S)-Malate <=> Glyoxylate. (S)-Malate + CoA <=> Acetyl-CoA + H2O + Glyoxylate (R00472, EC 2.3.3.9). Catalysed by malate synthase: aceB (SAM23877_5967).
  Pyruvate <=> Phosphoenolpyruvate. ATP + Pyruvate <=> ADP + Phosphoenolpyruvate (R00200, EC 2.7.1.40). Catalysed by pyruvate kinase: pyk (SAM23877_2099), pyk (SAM23877_5167).
  Phosphoenolpyruvate <=> Enolpyruvoyl-2-diphospho-5'-guanosine. Phosphoenolpyruvate + GTP <=> Enolpyruvoyl-2-diphospho-5'-guanosine + Diphosphate (R12646, EC 2.7.7.105). Catalysed by 2-phospho-L-lactate/phosphoenolpyruvate guanylyltransferase: cofC.
  Enolpyruvoyl-2-diphospho-5'-guanosine + 7,8-Didemethyl-8-hydroxy-5-deazariboflavin <=> Dehydro coenzyme F420-0. Enolpyruvoyl-2-diphospho-5'-guanosine + 7,8-Didemethyl-8-hydroxy-5-deazariboflavin <=> GMP + Dehydro coenzyme F420-0 (R12648, EC 2.7.8.28). Catalysed by LPPG:FO 2-phospho-L-lactate transferase: cofD.
